iMF721_SMBL3FBC2 (mfondi/CDKL5_recombinant_production): Arginine and proline metabolism
Organism: an organism or community that the file does not name
28 reactions and 28 genes.
The model file names no subsystems; reactions are grouped by the subsystem or pathway that their identifiers have in BiGG, VMH, KEGG or MetaCyc, so a group may be only a fragment of its pathway.

reaction | equation | compartment | EC | gene rule | PMID
rxn00405: L-Arginine carboxy-lyase | L-Arginine + H+ => CO2 + Agmatine | cytosol | 4.1.1.19 | PSHA_RS13960 or PSHA_RS05280 | -
rxn01029: Agmatine iminohydrolase | H2O + Agmatine => NH3 + N-Carbamoylputrescine | cytosol | 3.5.3.12 | PSHA_RS08995 | -
rxn00853: N-Carbamoylputrescine amidohydrolase | H2O + 2 H+ + N-Carbamoylputrescine => CO2 + NH3 + Putrescine | cytosol | 3.5.1.53 | PSHA_RS09000 | -
rxn00858: Agmatine amidinohydrolase | H2O + Agmatine <=> Urea + Putrescine | cytosol | 3.5.3.11 | PSHA_RS16370 | -
rxn00560: Urea:carbon-dioxide ligase (ADP-forming) | ATP + Urea + H2CO3 <=> ADP + Phosphate + H+ + Allophanate | cytosol | 6.3.4.6 | PSHA_RS07145 | -
rxn00002: Urea-1-carboxylate amidohydrolase | H2O + 3 H+ + Allophanate => 2 CO2 + 2 NH3 | cytosol | 3.5.1.54 | PSHA_RS07100 and PSHA_RS07105 | -
rxn01637: N2-Acetyl-L-ornithine:2-oxoglutarate aminotransferase | 2-Oxoglutarate + N-Acetylornithine <=> L-Glutamate + 2-Acetamido-5-oxopentanoate | cytosol | 2.6.1.11 | PSHA_RS00975 or PSHA_RS16905 | -
rxn00179: ATP:L-glutamate 5-phosphotransferase | ATP + L-Glutamate + H+ => ADP + L-Glutamyl 5-phosphate | cytosol | 2.7.2.11 | PSHA_RS03090 or PSHA_RS01380 | -
rxn02373: L-Glutamate-5-semialdehyde:NADP+ 5-oxidoreductase (phosphorylationg) | NADP + Phosphate + L-Glutamate5-semialdehyde <=> NADPH + L-Glutamyl 5-phosphate | cytosol | 1.2.1.41 | PSHA_RS01385 | -
rxn02944: N2-succinyl-L-ornithine:2-oxoglutarate 5-aminotransferase | 2-Oxoglutarate + N2-Succinyl-L-ornithine <=> L-Glutamate + N-Succinyl-L-glutamate 5-semialdehyde | cytosol | 2.6.1.81 | PSHA_RS00975 or PSHA_RS16905 | -
rxn00183: L-Glutamate 5-semialdehyde:NAD+ oxidoreductase | H2O + NAD + L-Glutamate5-semialdehyde <=> NADH + L-Glutamate + 2 H+ | cytosol | 1.5.1.12 | PSHA_RS11170 | -
rxn00192: Acetyl-CoA:L-glutamate N-acetyltransferase | Acetyl-CoA + L-Glutamate => CoA + H+ + N-Acetyl-L-glutamate | cytosol | 2.3.1.1 | PSHA_RS11280 | -
rxn01917: ATP:N-acetyl-L-glutamate 5-phosphotransferase | ATP + H+ + N-Acetyl-L-glutamate <=> ADP + n-acetylglutamyl-phosphate | cytosol | 2.7.2.8 | PSHA_RS11295 | -
rxn02465: N-Acetyl-L-glutamate-5-semialdehyde:NADP+ 5-oxidoreductase | NADP + Phosphate + 2-Acetamido-5-oxopentanoate <=> NADPH + n-acetylglutamyl-phosphate | cytosol | 1.2.1.38 | PSHA_RS11300 | -
rxn00291: N-succinyl-L-glutamate amidohydrolase | H2O + N-Succinyl-L-glutamate <=> L-Glutamate + Succinate | cytosol | 3.5.1.96 | PSHA_RS08010 | -
rxn03422: N-succinyl-L-glutamate 5-semialdehyde:NAD+ oxidoreductase | H2O + NAD + N-Succinyl-L-glutamate 5-semialdehyde <=> NADH + 2 H+ + N-Succinyl-L-glutamate | cytosol | 1.2.1.71 | PSHA_RS00985 or PSHA_RS16895 | -
rxn01459: 4-Aminobutyraldehyde:NAD+ oxidoreductase | H2O + NADP + 4-Aminobutanal <=> NADPH + 2 H+ + GABA | cytosol | 1.2.1.3 | PSHA_RS15910 | -
rxn01851: 4-aminobutanal:NAD+ 1-oxidoreductase | H2O + NAD + 4-Aminobutanal <=> NADH + 2 H+ + GABA | cytosol | 1.2.1.3 | PSHA_RS15910 | -
rxn02374: L-glutamate 5-semialdehyde dehydratase (spontaneous) | L-Glutamate5-semialdehyde => H2O + H+ + 1-Pyrroline-5-carboxylate | cytosol | - | none (spontaneous) | -
rxn00929: L-Proline:NAD+ 5-oxidoreductase | NAD + L-Proline <=> NADH + H+ + 1-Pyrroline-5-carboxylate | cytosol | 1.5.1.2 | PSHA_RS12825 | -
rxn09188: Proline dehydrogenase | FAD + L-Proline <=> FADH2 + 1-Pyrroline-5-carboxylate | cytosol | 1.5.99.8 | PSHA_RS11170 | -
rxn00931: L-Proline:NADP+ 5-oxidoreductase | NADP + L-Proline <=> NADPH + H+ + 1-Pyrroline-5-carboxylate | cytosol | 1.5.1.2 | PSHA_RS12825 | -
rxn00601: succinyl-CoA:L-arginine N2-succinyltransferase | L-Arginine + Succinyl-CoA => CoA + H+ + N2-Succinyl-L-arginine | cytosol | 2.3.1.109 | PSHA_RS00980 or PSHA_RS16900 | -
rxn02927: N2-succinyl-L-arginine iminohydrolase (decarboxylating) | 2 H2O + 2 H+ + N2-Succinyl-L-arginine => CO2 + 2 NH3 + N2-Succinyl-L-ornithine | cytosol | 3.5.3.23 | PSHA_RS15720 | -
rxn00469: N2-Acetyl-L-ornithine amidohydrolase | H2O + N-Acetylornithine <=> Acetate + Ornithine | cytosol | 3.5.1.16 | PSHA_RS11305 | -
rxn01019: Carbamoyl-phosphate:L-ornithine carbamoyltransferase | Ornithine + Carbamoylphosphate <=> Phosphate + 2 H+ + Citrulline | cytosol | 2.1.3.3 | PSHA_RS11290 | -
rxn00471: L-Ornithine ammonia-lyase(cyclizing) | Ornithine => NH3 + H+ + L-Proline | cytosol | 4.3.1.12 | PSHA_RS17445 | -
rxn02359: trans-4-Hydroxy-L-proline:NAD+ oxidoreductase | FAD + trans-4-Hydroxy-L-proline <=> FADH2 + 3-Hydroxy-L-1-pyrroline-5-carboxylate | cytosol | 1.5.1.12 | PSHA_RS11170 | -

Genes: PSHA_RS00985, PSHA_RS16895, PSHA_RS03090, PSHA_RS01380, PSHA_RS13960, PSHA_RS05280, PSHA_RS12825, PSHA_RS00975, PSHA_RS16905, PSHA_RS07100, PSHA_RS07105, PSHA_RS11170, PSHA_RS15910, PSHA_RS11280, PSHA_RS11300, PSHA_RS00980, PSHA_RS16900, PSHA_RS09000, PSHA_RS08010, PSHA_RS08995, PSHA_RS11290, PSHA_RS11305, PSHA_RS01385, PSHA_RS11295, PSHA_RS15720, PSHA_RS17445, PSHA_RS16370, PSHA_RS07145